LC1_DRAFT (liandut/iAL1080_ModelQCer): Selenoamino acid metabolism
Organism: an organism or community that the file does not name
4 reactions and 4 genes.
The model file names no subsystems; reactions are grouped by the subsystem or pathway that their identifiers have in BiGG, VMH, KEGG or MetaCyc, so a group may be only a fragment of its pathway.

1. Selenate adenylyltransferase, EC 2.7.7.4
   ATP + H+ + Selenate => Adenylylselenate + Diphosphate  (cytosol)
   Genes: EHJ91225_1 and EHJ91226_1

2. Adenylyl-selenate kinase, EC 2.7.1.25
   Adenylylselenate + ATP => 3'-Phosphoadenylylselenate + ADP + H+  (cytosol)
   Genes: EHJ91225_1 and EHJ91226_1

3. O3-Acetyl-L-serine acetate-lyase (adding hydrogen sulfide), cytosol, EC 2.5.1.47
   O-Acetyl-L-serine + Selenide => Acetate + Selenocysteine  (cytosol)
   Genes: EHJ91437_1

4. Selenocysteine lyase (nadph)
   NADPH + Selenocysteine => L-Alanine + NADP+ + Selenide  (cytosol)
   Genes: EHJ92200_1